Vitamin B6 metabolism in Escherichia coli KTE178
Subsystem of AGORA2 Escherichia coli KTE178, a genome-scale metabolic model of Escherichia coli KTE178, version 2.01. It holds 14 reactions and 16 genes.

reaction | equation | compartment | EC | gene rule | PMID
Erythrose 4-phosphate dehydrogenase | D-Erythrose 4-phosphate + H2O + NAD+ ⇌ 4-Phospho-D-erythronate + 2 H+ + NADH | cytosol | 1.2.1.72 | 1181726.3.2182.peg | -
Erythronate 4-phosphate (4per) dehydrogenase | 4-Phospho-D-erythronate + NAD+ ⇌ H+ + NADH + 2-Oxo-3-hydroxy-4-phosphobutanoate | cytosol | 1.1.1.290 | 1181726.3.1592_4.peg or 1181726.3.3196_3.peg or 1181726.3.3694_4.peg | -
O-Phospho-4-hydroxy-L-threonine:2-oxoglutarate aminotransferase | L-glutamate + 2-Oxo-3-hydroxy-4-phosphobutanoate ⇌ 2-Oxoglutarate + O-Phospho-4-hydroxy-L-threonine | cytosol | 2.6.1.52 | 1181726.3.1482.peg | -
4-Hydroxy-L-threonine synthase | H2O + O-Phospho-4-hydroxy-L-threonine → 4-Hydroxy-L-threonine + phosphate | cytosol | 4.2.3.1 | A137_RS21945 | -
NAD-dependent threonine 4-phosphate dehydrogenase | NAD+ + O-Phospho-4-hydroxy-L-threonine ⇌ 2-Amino-3-oxo-4-phosphonooxybutyrate + H+ + NADH | cytosol | 1.1.1.262 | 1181726.3.1215_7.peg or 1181726.3.592_6.peg | -
4-hydroxythreonine-4-phosphate dehydrogenase | 2-Amino-3-oxo-4-phosphonooxybutyrate + H+ → 3-Amino-2-oxopropyl phosphate + CO2 | cytosol | 1.1.1.262 | - | -
pyridoxine 5-phosphate synthase | 3-Amino-2-oxopropyl phosphate + 1-deoxy-D-xylulose 5-phosphate → 2 H2O + H+ + Pyridoxine 5-phosphate + phosphate | cytosol | 2.6.99.2 | 1181726.3.3449.peg | -
Pyridoxine 5-Phosphate Oxidase | O2 + Pyridoxine 5-phosphate → Hydrogen peroxide + Pyridoxal 5-phosphate | cytosol | 1.4.3.5 | 1181726.3.2407.peg | -
Pyridoxal 5-Phosphate Phosphatase | H2O + Pyridoxal 5-phosphate → phosphate + Pyridoxal | cytosol | 3.1.3.74 | 1181726.3.1298_16.peg | -
Pyridoxal Kinase | ATP + Pyridoxal → ADP + H+ + Pyridoxal 5-phosphate | cytosol | 2.7.1.35 | 1181726.3.2405_11.peg or 1181726.3.3275_11.peg | -
pyridoxine 5-phosphate oxidase (anaerboic | NAD+ + Pyridoxine 5-phosphate → H+ + NADH + Pyridoxal 5-phosphate | cytosol | 1.4.3.5 | - | -
Pyridoxamine Kinase | ATP + Pyridoxamine → ADP + H+ + Pyridoxamine 5-phosphate | cytosol | 2.7.1.35 | A137_RS13280 or A137_RS09145 | -
Pyridoxamine 5-Phosphate Oxidase | H2O + O2 + Pyridoxamine 5-phosphate → Hydrogen peroxide + Ammonium + Pyridoxal 5-phosphate | cytosol | 1.4.3.5 | A137_RS13270 | -
Pyridoxine Kinase | ATP + Pyridoxine → ADP + H+ + Pyridoxine 5-phosphate | cytosol | 2.7.1.35 | A137_RS13280 or A137_RS09145 | -

Genes: A137_RS21945, 1181726.3.2182.peg, 1181726.3.1482.peg, 1181726.3.2407.peg, 1181726.3.3449.peg, 1181726.3.1592_4.peg, 1181726.3.3196_3.peg, 1181726.3.3694_4.peg, 1181726.3.1215_7.peg, 1181726.3.592_6.peg, A137_RS13270, A137_RS13280, A137_RS09145, 1181726.3.2405_11.peg, 1181726.3.3275_11.peg, 1181726.3.1298_16.peg